Metabolic pathways - Sulfurovum indicum (part 4 of 5)
KEGG pathway sinu01100
Organism: Sulfurovum indicum (Prokaryotes > Bacteria > Campylobacterota > Sulfurovum)
Derived from the reference map by orthology, which does not show that the pathway is active here.

[GDP-D-Rha4N biosynthesis, Fru-6P => GDP-D-Rha4N (module M01006, partly present)]
3) D-Mannose 1-phosphate <=> GDP-mannose. GTP + D-Mannose 1-phosphate <=> Diphosphate + GDP-mannose (R00885, EC 2.7.7.13). Catalysed by mannose-1-phosphate guanylyltransferase: IMZ28_00185; mannose-1-phosphate guanylyltransferase: IMZ28_00180, IMZ28_03785.
4) GDP-mannose <=> GDP-4-dehydro-6-deoxy-D-mannose. Reaction R00888 (gmd), as in step 1 of module M01016.
5) GDP-4-dehydro-6-deoxy-D-mannose <=> GDP-4-amino-4,6-dideoxy-alpha-D-mannose. Reaction R10460. No gene is listed for this step.

[CMP-Pse5Ac7Ac biosynthesis, UDP-GlcNAc => CMP-Pse5Ac7Ac (module M01007, partly present)]
1) UDP-N-acetyl-alpha-D-glucosamine <=> UDP-2-acetamido-2,6-dideoxy-beta-L-arabino-hexos-4-ulose. UDP-N-acetyl-alpha-D-glucosamine <=> UDP-2-acetamido-2,6-dideoxy-beta-L-arabino-hexos-4-ulose + H2O (R09697, EC 4.2.1.115). Catalysed by UDP-N-acetylglucosamine 4,6-dehydratase: pseB (IMZ28_03820).
2) UDP-2-acetamido-2,6-dideoxy-beta-L-arabino-hexos-4-ulose <=> UDP-4-amino-4,6-dideoxy-N-acetyl-beta-L-altrosamine. Reaction R09825. No gene is listed for this step.
3) UDP-4-amino-4,6-dideoxy-N-acetyl-beta-L-altrosamine <=> UDP-2,4-bis(acetamido)-2,4,6-trideoxy-beta-L-altropyranose. Reaction R09842. No gene is listed for this step.
4) UDP-2,4-bis(acetamido)-2,4,6-trideoxy-beta-L-altropyranose <=> 2,4-Bis(acetamido)-2,4,6-trideoxy-beta-L-altropyranose. UDP-2,4-bis(acetamido)-2,4,6-trideoxy-beta-L-altropyranose + H2O <=> 2,4-Bis(acetamido)-2,4,6-trideoxy-beta-L-altropyranose + UDP (R09834, EC 3.6.1.57). Catalysed by UDP-2,4-diacetamido-2,4,6-trideoxy-beta-L-altropyranose hydrolase: pseG (IMZ28_03845).
5) 2,4-Bis(acetamido)-2,4,6-trideoxy-beta-L-altropyranose <=> Pseudaminic acid. 2,4-Bis(acetamido)-2,4,6-trideoxy-beta-L-altropyranose + Phosphoenolpyruvate + H2O <=> Pseudaminic acid + Orthophosphate (R09841, EC 2.5.1.97). Catalysed by pseudaminic acid synthase: pseI (IMZ28_03850).
6) Pseudaminic acid <=> CMP-pseudaminic acid. Reaction R09843. No gene is listed for this step.

[UDP-MurNAc biosynthesis, anhMurNAc => UDP-MurNAc (module M00996, partly present)]
1) 1,6-Anhydro-N-acetyl-beta-muramate <=> N-Acetylmuramic acid 6-phosphate. ATP + 1,6-Anhydro-N-acetyl-beta-muramate + H2O <=> ADP + N-Acetylmuramic acid 6-phosphate (R12755, EC 2.7.1.170). Catalysed by anhydro-N-acetylmuramic acid kinase: IMZ28_05970.
2) N-Acetylmuramic acid 6-phosphate <=> N-Acetylmuramate. Reaction R11785. No gene is listed for this step.
3) N-Acetylmuramate <=> N-Acetylmuramic acid alpha-1-phosphate. N-Acetylmuramate + ATP <=> N-Acetylmuramic acid alpha-1-phosphate + ADP (R11024, EC 2.7.1.221). Catalysed by N-acetylmuramate 1-kinase: IMZ28_05965.
4) N-Acetylmuramic acid alpha-1-phosphate <=> UDP-N-acetylmuramate. N-Acetylmuramic acid alpha-1-phosphate + UTP <=> UDP-N-acetylmuramate + Diphosphate (R11025, EC 2.7.7.99). Catalysed by N-acetyl-alpha-D-muramate 1-phosphate uridylyltransferase: IMZ28_05930.

[Serine biosynthesis, glycerate-3P => serine (module M00020, partly present)]
1) 3-Phospho-D-glycerate <=> 3-Phosphonooxypyruvate. 3-Phospho-D-glycerate + NAD+ <=> 3-Phosphonooxypyruvate + NADH + H+ (R01513, EC 1.1.1.95). Catalysed by D-3-phosphoglycerate dehydrogenase / 2-oxoglutarate reductase: IMZ28_08145.
2) 3-Phosphonooxypyruvate <=> O-Phospho-L-serine. Reaction R04173. No gene is listed for this step.
3) O-Phospho-L-serine <=> L-Serine. O-Phospho-L-serine + H2O <=> L-Serine + Orthophosphate (R00582, EC 3.1.3.3). Catalysed by phosphoserine phosphatase: serB (IMZ28_04470).

[UDP-Glc biosynthesis, Glc => UDP-Glc (module M00549, partly present)]
1) alpha-D-Glucose <=> alpha-D-Glucose 6-phosphate. Reaction R01786 or R02189. No gene is listed for this step.
2) alpha-D-Glucose 6-phosphate <=> D-Glucose 1-phosphate. D-Glucose 1-phosphate <=> alpha-D-Glucose 6-phosphate (R00959, EC 5.4.2.2). Catalysed by phosphomannomutase / phosphoglucomutase: IMZ28_00230, IMZ28_02485.
3) D-Glucose 1-phosphate <=> UDP-glucose. UTP + D-Glucose 1-phosphate <=> Diphosphate + UDP-glucose (R00289, EC 2.7.7.9). Catalysed by UTP--glucose-1-phosphate uridylyltransferase: galU (IMZ28_02405).

[Guanine ribonucleotide degradation, GMP => Urate (module M00959, partly present)]
1) GMP <=> Guanosine. GMP + H2O <=> Guanosine + Orthophosphate (R01227, EC 3.1.3.5). Catalysed by 5'-nucleotidase: IMZ28_05870; 5'/3'-nucleotidase: surE.
2) Guanosine <=> Guanine. Guanosine + Orthophosphate <=> Guanine + alpha-D-Ribose 1-phosphate (R02147, EC 2.4.2.1). Catalysed by purine-nucleoside/S-methyl-5'-thioadenosine phosphorylase / adenosine deaminase: pgeF; purine/pyrimidine-nucleoside phosphorylase: IMZ28_00450.
3) Guanine <=> Xanthine. Reaction R01676. No gene is listed for this step.
4) Xanthine <=> Urate. Reaction R02103 or R02107. No gene is listed for this step.

[Further reactions]
* 3-Hydroxypropionyl-CoA <=> Propenoyl-CoA. 3-Hydroxypropionyl-CoA <=> Propenoyl-CoA + H2O (R03045, EC 4.2.1.17). Catalysed by 3-hydroxyacyl-CoA dehydrogenase / enoyl-CoA hydratase / 3-hydroxybutyryl-CoA epimerase: IMZ28_04535.
* 3-Oxo-OPC8-CoA <=> OPC6-CoA. OPC6-CoA + Acetyl-CoA <=> CoA + 3-Oxo-OPC8-CoA (R07891, EC 2.3.1.16). Catalysed by acetyl-CoA acyltransferase: IMZ28_04530.
* 3-Oxo-OPC6-CoA <=> OPC4-CoA. OPC4-CoA + Acetyl-CoA <=> CoA + 3-Oxo-OPC6-CoA (R07895, EC 2.3.1.16). Catalysed by acetyl-CoA acyltransferase: IMZ28_04530.
* 3-Oxo-OPC4-CoA <=> (+)-7-Isojasmonic acid CoA. (+)-7-Isojasmonic acid CoA + Acetyl-CoA <=> CoA + 3-Oxo-OPC4-CoA (R07899, EC 2.3.1.16). Catalysed by acetyl-CoA acyltransferase: IMZ28_04530.
* 2-Oxoglutarate <=> L-Glutamate. L-Glutamate + NADP+ + H2O <=> 2-Oxoglutarate + Ammonia + NADPH + H+ (R00248, EC 1.4.1.13, 1.4.1.4). Catalysed by glutamate dehydrogenase (NADP+): gdhA (IMZ28_02460); glutamate synthase (NADPH) large chain: gltB (IMZ28_04225); glutamate synthase (NADPH) small chain: IMZ28_06745.
* D-Erythrose 4-phosphate + Glycerone phosphate <=> Sedoheptulose 1,7-bisphosphate. Sedoheptulose 1,7-bisphosphate <=> Glycerone phosphate + D-Erythrose 4-phosphate (R01829, EC 4.1.2.13). Catalysed by fructose-bisphosphate aldolase, class II: fbaA.
* L-Methionine <=> S-Adenosyl-L-methionine. Orthophosphate + Diphosphate + S-Adenosyl-L-methionine <=> ATP + L-Methionine + H2O (R00177, EC 2.5.1.6). Catalysed by S-adenosylmethionine synthetase: IMZ28_02030, IMZ28_05100.
* 5'-Methylthioadenosine <=> 5-Methylthio-D-ribose. 5'-Methylthioadenosine + H2O <=> Adenine + 5-Methylthio-D-ribose (R01401, EC 3.2.2.9). Catalysed by adenosylhomocysteine/aminodeoxyfutalosine nucleosidase: IMZ28_03280.
* 5'-Methylthioadenosine <=> S-Methyl-5-thio-D-ribose 1-phosphate. 5'-Methylthioadenosine + Orthophosphate <=> Adenine + S-Methyl-5-thio-D-ribose 1-phosphate (R01402, EC 2.4.2.28). Catalysed by purine-nucleoside/S-methyl-5'-thioadenosine phosphorylase / adenosine deaminase: pgeF.
* trans-Anhydromevalonate 5-phosphate <=> Isopentenyl phosphate. trans-Anhydromevalonate 5-phosphate <=> Isopentenyl phosphate + CO2 (R12895, EC 4.1.1.126). Catalysed by flavin prenyltransferase: IMZ28_06915.
* alpha-D-Glucose 6-phosphate <=> beta-D-Glucose 6-phosphate (R02739, EC 5.3.1.9). Catalysed by glucose-6-phosphate isomerase: IMZ28_02490.
* 2-Phosphoglycolate <=> Glycolate. 2-Phosphoglycolate + H2O <=> Glycolate + Orthophosphate (R01334, EC 3.1.3.18). Catalysed by phosphoglycolate phosphatase: IMZ28_05500, IMZ28_05715, IMZ28_09850.
* Glycolate + Oxygen <=> Glyoxylate + Hydrogen peroxide (R00475, EC 1.1.3.15). Catalysed by glycolate dehydrogenase FAD-linked subunit: IMZ28_01695; glycolate dehydrogenase iron-sulfur subunit: IMZ28_01850.
* Uridine <=> alpha-D-Ribose 1-phosphate. Uridine + Orthophosphate <=> Uracil + alpha-D-Ribose 1-phosphate (R01876, EC 2.4.2.2). Catalysed by purine/pyrimidine-nucleoside phosphorylase: IMZ28_00450.
* D-Ribulose 1-phosphate <=> Glycerone phosphate. D-Ribulose 1-phosphate <=> Glycerone phosphate + Glycolaldehyde (R12696, EC 4.1.2.17). Catalysed by L-fuculose-phosphate aldolase: IMZ28_07785.
* Demethylmenaquinol <=> Menaquinol. Demethylmenaquinol + S-Adenosyl-L-methionine <=> Menaquinol + S-Adenosyl-L-homocysteine (R09736, EC 2.1.1.163). Catalysed by demethylmenaquinone methyltransferase / 2-methoxy-6-polyprenyl-1,4-benzoquinol methylase: ubiE (IMZ28_02225).
* 4-Hydroxybenzoate + all-trans-Polyprenyl diphosphate <=> 4-Hydroxy-3-polyprenylbenzoate. all-trans-Polyprenyl diphosphate + 4-Hydroxybenzoate <=> 4-Hydroxy-3-polyprenylbenzoate + Diphosphate (R05000, EC 2.5.1.39). Catalysed by 4-hydroxybenzoate polyprenyltransferase: IMZ28_01205.
* 4-Hydroxy-3-polyprenylbenzoate <=> 2-Polyprenylphenol. 2-Polyprenylphenol + CO2 <=> 4-Hydroxy-3-polyprenylbenzoate (R04985, EC 4.1.1.98). Catalysed by 4-hydroxy-3-polyprenylbenzoate decarboxylase: IMZ28_07705; flavin prenyltransferase: IMZ28_06915.
* 2-Methoxy-6-all-trans-polyprenyl-1,4-benzoquinol <=> 5-Methoxy-2-methyl-3-(all-trans-polyprenyl)benzene-1,4-diol. S-Adenosyl-L-methionine + 2-Methoxy-6-all-trans-polyprenyl-1,4-benzoquinol <=> S-Adenosyl-L-homocysteine + 5-Methoxy-2-methyl-3-(all-trans-polyprenyl)benzene-1,4-diol (R09737, EC 2.1.1.201). Catalysed by demethylmenaquinone methyltransferase / 2-methoxy-6-polyprenyl-1,4-benzoquinol methylase: ubiE.
* 5-Carboxy-2-pentenoyl-CoA <=> (3S)-3-Hydroxyadipyl-CoA. 5-Carboxy-2-pentenoyl-CoA + H2O <=> (3S)-3-Hydroxyadipyl-CoA (R06942, EC 4.2.1.17). Catalysed by 3-hydroxyacyl-CoA dehydrogenase / enoyl-CoA hydratase / 3-hydroxybutyryl-CoA epimerase: IMZ28_04535.
* (3S)-3-Hydroxyadipyl-CoA <=> 3-Oxoadipyl-CoA. (3S)-3-Hydroxyadipyl-CoA + NAD+ <=> 3-Oxoadipyl-CoA + NADH + H+ (R06941, EC 1.1.1.35). Catalysed by 3-hydroxyacyl-CoA dehydrogenase / enoyl-CoA hydratase / 3-hydroxybutyryl-CoA epimerase: IMZ28_04535.
* 3-Oxoadipyl-CoA <=> Succinyl-CoA. Succinyl-CoA + Acetyl-CoA <=> CoA + 3-Oxoadipyl-CoA (R00829, EC 2.3.1.16). Catalysed by acetyl-CoA acyltransferase: IMZ28_04530.
* Coproporphyrin III <=> Fe-coproporphyrin III. Fe-coproporphyrin III + 2 H+ <=> Coproporphyrin III + Fe2+ (R11329, EC 4.99.1.9). Catalysed by protoporphyrin/coproporphyrin ferrochelatase: hemH.
* (Z)-But-2-ene-1,2,3-tricarboxylate <=> (2S,3R)-3-Hydroxybutane-1,2,3-tricarboxylate. (2S,3R)-3-Hydroxybutane-1,2,3-tricarboxylate <=> (Z)-But-2-ene-1,2,3-tricarboxylate + H2O (R04425, EC 4.2.1.99). Catalysed by aconitate hydratase 2 / 2-methylisocitrate dehydratase: IMZ28_06860.
* L-Leucine <=> 4-Methyl-2-oxopentanoate. L-Leucine + 2-Oxoglutarate <=> 4-Methyl-2-oxopentanoate + L-Glutamate (R01090, EC 2.6.1.42). Catalysed by branched-chain amino acid aminotransferase: IMZ28_09590.
* Oxaloacetate <=> L-Aspartate. L-Aspartate + 2-Oxoglutarate <=> Oxaloacetate + L-Glutamate (R00355, EC 2.6.1.1). Catalysed by aspartate aminotransferase: IMZ28_06965.
* Anthraniloyl-CoA <=> 2-Methylquinolin-4-ol. Anthraniloyl-CoA + 2 Malonyl-CoA <=> 2-Methylquinolin-4-ol + 3 CO2 + 3 CoA (R12049, EC 2.3.1.-). Catalysed by acyl carrier protein: acpP (IMZ28_01520).
* Indoleglycerol phosphate <=> Indole. Indoleglycerol phosphate <=> Indole + D-Glyceraldehyde 3-phosphate (R02340, EC 4.2.1.20). Catalysed by tryptophan synthase alpha chain: IMZ28_01820; tryptophan synthase beta chain: trpB.
* Acetate <=> Acetyl-CoA. ATP + Acetate + CoA <=> AMP + Diphosphate + Acetyl-CoA (R00235, EC 6.2.1.1). Catalysed by acetyl-CoA synthetase: acs (IMZ28_05320), acs (IMZ28_05325).
* CO2 <=> CO. CO + H2O + 2 Oxidized ferredoxin <=> CO2 + 2 Reduced ferredoxin + 2 H+ (R07157, EC 1.2.7.4). Catalysed by anaerobic carbon-monoxide dehydrogenase iron sulfur subunit: IMZ28_06735.
* CO2 <=> Formate. Formate + NADP+ <=> CO2 + NADPH + H+ (R00134, EC 1.17.1.10). Catalysed by formate dehydrogenase (NADP+) beta subunit: IMZ28_01145.
* O-Phospho-4-hydroxy-L-threonine <=> 2-Amino-3-oxo-4-phosphonooxybutyrate. O-Phospho-4-hydroxy-L-threonine + NAD+ <=> 2-Amino-3-oxo-4-phosphonooxybutyrate + NADH + H+ (R05681, EC 1.1.1.262). Catalysed by 4-hydroxythreonine-4-phosphate dehydrogenase: pdxA (IMZ28_03465).
* 2-Amino-3-oxo-4-phosphonooxybutyrate <=> 3-Amino-2-oxopropyl phosphate. 2-Amino-3-oxo-4-phosphonooxybutyrate <=> 3-Amino-2-oxopropyl phosphate + CO2 (R07406, EC 1.1.1.262). Catalysed by 4-hydroxythreonine-4-phosphate dehydrogenase: pdxA.
* 3-Amino-2-oxopropyl phosphate <=> Pyridoxine phosphate. 3-Amino-2-oxopropyl phosphate + 1-Deoxy-D-xylulose 5-phosphate <=> Pyridoxine phosphate + Orthophosphate + 2 H2O (R05838, EC 2.6.99.2). Catalysed by pyridoxine 5-phosphate synthase: IMZ28_03470.
* L-Threonine <=> 2-Oxobutanoate. L-Threonine <=> 2-Oxobutanoate + Ammonia (R00996, EC 4.3.1.19). Catalysed by threonine dehydratase: IMZ28_02900.
* (Gal)1 (GlcNAc)2 (S)1 <=> (Gal)1 (GlcNAc)1 (S)1. G13074 + H2O <=> G01391 + N-Acetyl-D-glucosamine (R07809, EC 3.2.1.52). Catalysed by hexosaminidase: IMZ28_09605.
* (Gal)1 (GlcNAc)2 (S)2 <=> (Gal)1 (GlcNAc)1 (S)1. G13073 + H2O <=> G01391 + N-Acetyl-D-glucosamine 6-sulfate (R07810, EC 3.2.1.52). Catalysed by hexosaminidase: IMZ28_09605.
* S-Adenosyl-L-homocysteine <=> S-Ribosyl-L-homocysteine. S-Adenosyl-L-homocysteine + H2O <=> S-Ribosyl-L-homocysteine + Adenine (R00194, EC 3.2.2.9). Catalysed by adenosylhomocysteine/aminodeoxyfutalosine nucleosidase: IMZ28_03280.
* S-Ribosyl-L-homocysteine <=> L-Homocysteine. S-Ribosyl-L-homocysteine <=> (S)-4,5-Dihydroxypentane-2,3-dione + L-Homocysteine (R01291, EC 4.4.1.21). Catalysed by S-ribosylhomocysteine lyase: luxS (IMZ28_09825).
* 7,8-Dihydroneopterin 3'-triphosphate <=> 6-Pyruvoyltetrahydropterin. 7,8-Dihydroneopterin 3'-triphosphate <=> 6-Pyruvoyltetrahydropterin + Triphosphate (R04286, EC 4.2.3.12). Catalysed by 6-pyruvoyltetrahydropterin/6-carboxytetrahydropterin synthase: IMZ28_09715.
* 6-Amino-6-deoxyfutalosine <=> Futalosine. 6-Amino-6-deoxyfutalosine + H2O <=> Futalosine + Ammonia (R10695, EC 3.5.4.40). Catalysed by aminodeoxyfutalosine deaminase: IMZ28_04685.
* Ammonia <=> L-Glutamine. ATP + L-Glutamate + Ammonia <=> ADP + Orthophosphate + L-Glutamine (R00253, EC 6.3.1.2). Catalysed by glutamine synthetase: glnA (IMZ28_09225).
* (2R)-3-Sulfolactate <=> 3-Sulfopyruvate. (2R)-3-Sulfolactate + NAD+ <=> 3-Sulfopyruvate + NADH + H+ (R07136, EC 1.1.1.37). Catalysed by malate dehydrogenase: IMZ28_08080, IMZ28_08085.
* 1-Dephospho-KDO2-lipid A <=> 1-PEtN-KDO2-lipid A. Phosphatidylethanolamine + 1-Dephospho-KDO2-lipid A <=> Diacylglycerol + 1-PEtN-KDO2-lipid A (R12202, EC 2.7.8.43). Catalysed by lipid A ethanolaminephosphotransferase: IMZ28_04755.
* L-Serine <=> Pyruvate. L-Serine <=> Pyruvate + Ammonia (R00220, EC 4.3.1.19). Catalysed by threonine dehydratase: IMZ28_02900.
* 8-Amino-7-(carboxyamino)nonanoate <=> Dethiobiotin. 8-Amino-7-(carboxyamino)nonanoate + ATP <=> Dethiobiotin + ADP + Orthophosphate (R12934, EC 6.3.3.3). Catalysed by dethiobiotin synthetase: bioD.
* Decaprenol phosphate + UDP-N-acetyl-D-glucosamine <=> GlcNAc-pyrophosphoryldecaprenol. UDP-N-acetyl-D-glucosamine + Decaprenol phosphate <=> UMP + GlcNAc-pyrophosphoryldecaprenol (R12075, EC 2.7.8.35). Catalysed by UDP-GlcNAc:undecaprenyl-phosphate/decaprenyl-phosphate GlcNAc-1-phosphate transferase: IMZ28_03770.
* 1D-myo-Inositol 3-phosphate <=> myo-Inositol. 1D-myo-Inositol 3-phosphate + H2O <=> myo-Inositol + Orthophosphate (R01187, EC 3.1.3.25). Catalysed by myo-inositol-1(or 4)-monophosphatase: IMZ28_04230.
* L-Arginine <=> Agmatine. L-Arginine <=> Agmatine + CO2 (R00566, EC 4.1.1.19). Catalysed by arginine decarboxylase: speA (IMZ28_06955).
* (S)-Malate <=> Pyruvate + CO2. (S)-Malate + NADP+ <=> Pyruvate + CO2 + NADPH + H+ (R00216, EC 1.1.1.40). Catalysed by malate dehydrogenase (oxaloacetate-decarboxylating)(NADP+): IMZ28_08415.
* UDP-alpha-D-galactose <=> UDP-glucose. UDP-glucose <=> UDP-alpha-D-galactose (R00291, EC 5.1.3.2). Catalysed by UDP-glucose 4-epimerase: galE (IMZ28_03765).
* 1-Acyl-sn-glycerol 3-phosphate <=> Phosphatidate. Phosphatidate + CoA <=> 1-Acyl-sn-glycerol 3-phosphate + Acyl-CoA (R02241, EC 2.3.1.51). Catalysed by 1-acyl-sn-glycerol-3-phosphate acyltransferase: IMZ28_05175, IMZ28_07950.
* (S)-1-Pyrroline-5-carboxylate <=> L-Proline. L-Proline + NAD+ <=> (S)-1-Pyrroline-5-carboxylate + NADH + H+ (R01248, EC 1.5.1.2). Catalysed by pyrroline-5-carboxylate reductase: IMZ28_03245.
* UDP-N-acetyl-D-galactosamine <=> UDP-N-acetyl-D-galactosaminuronic acid. UDP-N-acetyl-D-galactosamine + 2 NAD+ + H2O <=> UDP-N-acetyl-D-galactosaminuronic acid + 2 NADH + 2 H+ (R06894, EC 1.1.1.-). Catalysed by UDP-N-acetyl-D-glucosamine/UDP-N-acetyl-D-galactosamine dehydrogenase: IMZ28_03780.
* dTDP-4-oxo-6-deoxy-D-glucose <=> dTDP-4-amino-4,6-dideoxy-D-galactose. dTDP-4-amino-4,6-dideoxy-D-galactose + 2-Oxoglutarate <=> dTDP-4-oxo-6-deoxy-D-glucose + L-Glutamate (R04438, EC 2.6.1.59). Catalysed by dTDP-4-amino-4,6-dideoxygalactose transaminase: rffA (IMZ28_01625).
* Prephenate <=> Phenylpyruvate. Prephenate <=> Phenylpyruvate + H2O + CO2 (R01373, EC 4.2.1.51). Catalysed by chorismate mutase / prephenate dehydratase: pheA.
* Phenylpyruvate <=> L-Phenylalanine. L-Phenylalanine + 2-Oxoglutarate <=> Phenylpyruvate + L-Glutamate (R00694, EC 2.6.1.1, 2.6.1.9). Catalysed by aspartate aminotransferase: IMZ28_06965; histidinol-phosphate aminotransferase: IMZ28_02015.
* Siroheme <=> 12,18-Didecarboxysiroheme. Siroheme <=> 12,18-Didecarboxysiroheme + 2 CO2 (R12000, EC 4.1.1.111). Catalysed by siroheme decarboxylase: IMZ28_09440.
* L-Arogenate <=> L-Phenylalanine. L-Arogenate <=> L-Phenylalanine + H2O + CO2 (R00691, EC 4.2.1.51). Catalysed by chorismate mutase / prephenate dehydratase: pheA.
* Nitrite <=> Ammonia. Ammonia + 2 H2O + 6 Oxidized ferredoxin <=> Nitrite + 6 Reduced ferredoxin + 6 H+ (R00790, EC 1.7.7.1). Catalysed by ferredoxin-nitrite reductase: IMZ28_03630.
* D-Glucose 1-phosphate <=> D-Glucose 6-phosphate (R08639, EC 5.4.2.2). Catalysed by phosphomannomutase / phosphoglucomutase: IMZ28_00230, IMZ28_02485.
* Hexadecanoic acid <=> Palmitoyl-CoA. ATP + Hexadecanoic acid + CoA <=> AMP + Palmitoyl-CoA + Diphosphate (R01280, EC 6.2.1.3). Catalysed by long-chain-fatty-acid---CoA ligase: IMZ28_01085, IMZ28_04525.
* Ubiquinone + NADH + H+ => Ubiquinol + NAD+. Ubiquinone + NADH + H+ + 4 H+ <=> Ubiquinol + NAD+ + 4 H+ (R11945, EC 7.1.1.2). Catalysed by NADH-quinone oxidoreductase subunit A: IMZ28_01120; NADH-quinone oxidoreductase subunit B: IMZ28_01125; NADH-quinone oxidoreductase subunit C: IMZ28_01130; NADH-quinone oxidoreductase subunit D: nuoD (IMZ28_01135); NADH-quinone oxidoreductase subunit G: IMZ28_01150, IMZ28_01155; NADH-quinone oxidoreductase subunit H: nuoH (IMZ28_01160); NADH-quinone oxidoreductase subunit I: nuoI (IMZ28_01165); NADH-quinone oxidoreductase subunit J: IMZ28_01170; NADH-quinone oxidoreductase subunit K: nuoK (IMZ28_01175); NADH-quinone oxidoreductase subunit L: nuoL (IMZ28_01180); NADH-quinone oxidoreductase subunit M: IMZ28_01185; NADH-quinone oxidoreductase subunit N: nuoN (IMZ28_01190).
* D-Ribose 5-phosphate <=> 5-Phospho-alpha-D-ribose 1-diphosphate. ATP + D-Ribose 5-phosphate <=> AMP + 5-Phospho-alpha-D-ribose 1-diphosphate (R01049, EC 2.7.6.1). Catalysed by ribose-phosphate pyrophosphokinase: IMZ28_04730.
* Thiosulfate <=> Sulfate. Thiosulfate + 5 H2O + 8 Ferricytochrome c <=> 2 Sulfate + 8 Ferrocytochrome c + 10 H+ (R10151). Catalysed by L-cysteine S-thiosulfotransferase: soxA (IMZ28_08605); L-cysteine S-thiosulfotransferase: soxX (IMZ28_08620); S-sulfosulfanyl-L-cysteine sulfohydrolase: soxB (IMZ28_08600); sulfane dehydrogenase subunit SoxC: soxC (IMZ28_10590); sulfur-oxidizing protein SoxZ: soxZ (IMZ28_08610), soxZ (IMZ28_10575); S-disulfanyl-L-cysteine oxidoreductase SoxD: IMZ28_10585.
* Malonyl-[acyl-carrier protein] + Hexadecanoyl-[acp] <=> 3-Oxostearoyl-[acp]. Hexadecanoyl-[acp] + Malonyl-[acyl-carrier protein] <=> 3-Oxostearoyl-[acp] + Acyl-carrier protein + CO2 (R07762, EC 2.3.1.179). Catalysed by 3-oxoacyl-[acyl-carrier-protein] synthase II: IMZ28_01525.
* 3-Oxostearoyl-[acp] <=> (3R)-3-Hydroxyoctadecanoyl-[acyl-carrier protein]. 3-Oxostearoyl-[acp] + NADPH + H+ <=> (3R)-3-Hydroxyoctadecanoyl-[acyl-carrier protein] + NADP+ (R07763, EC 1.1.1.100). Catalysed by 3-oxoacyl-[acyl-carrier protein] reductase: fabG.
* (3R)-3-Hydroxyoctadecanoyl-[acyl-carrier protein] <=> (2E)-Octadecenoyl-[acp]. (3R)-3-Hydroxyoctadecanoyl-[acyl-carrier protein] <=> (2E)-Octadecenoyl-[acp] + H2O (R07764, EC 2.3.1.-, 4.2.1.-). Catalysed by 3-hydroxyacyl-[acyl-carrier-protein] dehydratase: fabZ.
* (2E)-Octadecenoyl-[acp] <=> Octadecanoyl-[acyl-carrier protein]. (2E)-Octadecenoyl-[acp] + NADH + H+ <=> Octadecanoyl-[acyl-carrier protein] + NAD+ (R07765, EC 1.3.1.9). Catalysed by enoyl-[acyl-carrier protein] reductase I: fabI.
* CoA <=> Acyl-carrier protein. CoA + Apo-[acyl-carrier protein] <=> Adenosine 3',5'-bisphosphate + Acyl-carrier protein (R01625, EC 2.7.8.7). Catalysed by holo-[acyl-carrier protein] synthase: IMZ28_07960.
* (S)-3-Hydroxybutanoyl-CoA <=> (R)-3-Hydroxybutanoyl-CoA (R03276, EC 5.1.2.3). Catalysed by 3-hydroxyacyl-CoA dehydrogenase / enoyl-CoA hydratase / 3-hydroxybutyryl-CoA epimerase: IMZ28_04535.
* Propanoyl-CoA <=> 2-Methylacetoacetyl-CoA. Propanoyl-CoA + Acetyl-CoA <=> CoA + 2-Methylacetoacetyl-CoA (R00927, EC 2.3.1.16). Catalysed by acetyl-CoA acyltransferase: IMZ28_04530.
* L-Glutamate <=> L-Glutamine. L-Glutamine + H2O <=> L-Glutamate + Ammonia (R00256, EC 3.5.1.2, 6.3.5.5). Catalysed by carbamoyl-phosphate synthase large subunit: carB; carbamoyl-phosphate synthase small subunit: carA; phosphoribosylformylglycinamidine synthase subunit PurQ / glutaminase: purQ.
* 2-Oxoglutaramate <=> 2-Oxoglutarate. 2-Oxoglutaramate + H2O <=> 2-Oxoglutarate + Ammonia (R00269, EC 3.5.1.3). Catalysed by omega-amidase: IMZ28_10820.
* L-Glutamate <=> D-Glutamate (R00260, EC 5.1.1.3). Catalysed by glutamate racemase: murI (IMZ28_02450).
* 2-Oxoglutarate <=> L-Glutamate. 2 L-Glutamate + NADP+ <=> L-Glutamine + 2-Oxoglutarate + NADPH + H+ (R00114, EC 1.4.1.13). Catalysed by glutamate synthase (NADPH) large chain: gltB; glutamate synthase (NADPH) small chain: IMZ28_06745.
* (4R)-4-Hydroxy-2-oxoglutarate <=> L-erythro-4-Hydroxyglutamate. L-erythro-4-Hydroxyglutamate + 2-Oxoglutarate <=> (4R)-4-Hydroxy-2-oxoglutarate + L-Glutamate (R05052, EC 2.6.1.1). Catalysed by aspartate aminotransferase: IMZ28_06965.
* Glyoxylate <=> Glycolate. Glycolate + Acceptor <=> Glyoxylate + Reduced acceptor (R00476, EC 1.1.99.14). Catalysed by glycolate dehydrogenase FAD-linked subunit: IMZ28_01695; glycolate dehydrogenase iron-sulfur subunit: IMZ28_01850.
* Ammonia <=> Hydroxylamine. Ammonia + NAD+ + H2O <=> Hydroxylamine + NADH + H+ (R00143, EC 1.7.99.1). Catalysed by nitrite reductase (NO-forming) / hydroxylamine reductase: IMZ28_09550.
* alpha-Aminopropiononitrile <=> Alanine. alpha-Aminopropiononitrile + 2 H2O <=> Alanine + Ammonia (R03542, EC 3.5.5.1). Catalysed by nitrilase: IMZ28_08195.
* gamma-Amino-gamma-cyanobutanoate <=> Glutamate. gamma-Amino-gamma-cyanobutanoate + 2 H2O <=> Glutamate + Ammonia (R01887, EC 3.5.5.1). Catalysed by nitrilase: IMZ28_08195.
* Acetate <=> Acetyl adenylate. ATP + Acetate <=> Diphosphate + Acetyl adenylate (R00316, EC 6.2.1.1). Catalysed by acetyl-CoA synthetase: acs.
* Acetyl adenylate <=> Acetyl-CoA. Acetyl adenylate + CoA <=> AMP + Acetyl-CoA (R00236, EC 6.2.1.1). Catalysed by acetyl-CoA synthetase: acs.
* Acetyl phosphate <=> Acetate. Acetyl phosphate + H2O <=> Acetate + Orthophosphate (R00317, EC 3.6.1.7). Catalysed by acylphosphatase: IMZ28_04595.
* Pyruvate <=> L-Cysteine. L-Cysteine + H2O <=> Hydrogen sulfide + Pyruvate + Ammonia (R00782, EC 4.4.1.13). Catalysed by cysteine-S-conjugate beta-lyase: IMZ28_08975.
* L-Cystine <=> Thiocysteine. L-Cystine + H2O <=> Pyruvate + Ammonia + Thiocysteine (R02408, EC 4.4.1.13). Catalysed by cysteine-S-conjugate beta-lyase: IMZ28_08975.
* L-Cysteate <=> 3-Sulfopyruvate. L-Cysteate + 2-Oxoglutarate <=> 3-Sulfopyruvate + L-Glutamate (R02433, EC 2.6.1.1). Catalysed by aspartate aminotransferase: IMZ28_06965.
* D-Alanine <=> D-Alanyl-D-alanine. ATP + 2 D-Alanine <=> ADP + Orthophosphate + D-Alanyl-D-alanine (R01150, EC 6.3.2.4). Catalysed by D-alanine-D-alanine ligase: IMZ28_09950.
* 3-Sulfinylpyruvate <=> 3-Sulfino-L-alanine. 3-Sulfino-L-alanine + 2-Oxoglutarate <=> 3-Sulfinylpyruvate + L-Glutamate (R02619, EC 2.6.1.1). Catalysed by aspartate aminotransferase: IMZ28_06965.
* L-Cysteine + [Enzyme]-cysteine <=> [Enzyme]-S-sulfanylcysteine. [Enzyme]-cysteine + L-Cysteine <=> [Enzyme]-S-sulfanylcysteine + L-Alanine (R07460, EC 2.8.1.7). Catalysed by cysteine desulfurase: nifS (IMZ28_10850).
* Mercaptopyruvate <=> L-Cysteine. L-Cysteine + 2-Oxoglutarate <=> Mercaptopyruvate + Glutamate (R00896, EC 2.6.1.1). Catalysed by aspartate aminotransferase: IMZ28_06965.
* Oxaloacetate <=> L-Aspartate. L-Aspartate + H2O + Oxygen <=> Oxaloacetate + Ammonia + Hydrogen peroxide (R00357, EC 1.4.3.16). Catalysed by L-aspartate oxidase: IMZ28_02600.
* Oxaloacetate <=> Pyruvate. Oxaloacetate + 2 Sodium cation <=> Pyruvate + CO2 + 2 Sodium cation (R12212, EC 7.2.4.2). Catalysed by oxaloacetate decarboxylase (Na+ extruding) subunit gamma: IMZ28_04505; carboxybiotin decarboxylase: IMZ28_04515.
* L-Threonine O-3-phosphate <=> D-1-Aminopropan-2-ol O-phosphate. L-Threonine O-3-phosphate <=> D-1-Aminopropan-2-ol O-phosphate + CO2 (R06530, EC 4.1.1.81). Catalysed by threonine-phosphate decarboxylase: IMZ28_03980.
* D-Glutamate <=> D-Glutamine. D-Glutamine + H2O <=> D-Glutamate + Ammonia (R01579, EC 3.5.1.2). Catalysed by phosphoribosylformylglycinamidine synthase subunit PurQ / glutaminase: purQ.
* 2-Methylprop-2-enoyl-CoA <=> (S)-3-Hydroxyisobutyryl-CoA. 2-Methylprop-2-enoyl-CoA + H2O <=> (S)-3-Hydroxyisobutyryl-CoA (R04224, EC 4.2.1.17). Catalysed by 3-hydroxyacyl-CoA dehydrogenase / enoyl-CoA hydratase / 3-hydroxybutyryl-CoA epimerase: IMZ28_04535.
* Itaconate <=> Itaconyl-CoA. ATP + Itaconate + CoA <=> ADP + Orthophosphate + Itaconyl-CoA (R02404, EC 6.2.1.5). Catalysed by succinyl-CoA synthetase alpha subunit: sucD; succinyl-CoA synthetase beta subunit: sucC.
* GTP <=> Guanosine 3'-diphosphate 5'-triphosphate. ATP + GTP <=> AMP + Guanosine 3'-diphosphate 5'-triphosphate (R00429, EC 2.7.6.5). Catalysed by GTP diphosphokinase / guanosine-3',5'-bis(diphosphate) 3'-diphosphatase: IMZ28_03325.
* Guanosine 3'-diphosphate 5'-triphosphate <=> Guanosine 3',5'-bis(diphosphate). Guanosine 3'-diphosphate 5'-triphosphate + H2O <=> Guanosine 3',5'-bis(diphosphate) + Orthophosphate (R03409, EC 3.6.1.11, 3.6.1.40). Catalysed by exopolyphosphatase / guanosine-5'-triphosphate,3'-diphosphate pyrophosphatase: IMZ28_02140, IMZ28_02905.
* Guanosine 3',5'-bis(diphosphate) <=> GDP. Guanosine 3',5'-bis(diphosphate) + H2O <=> GDP + Diphosphate (R00336, EC 3.1.7.2). Catalysed by GTP diphosphokinase / guanosine-3',5'-bis(diphosphate) 3'-diphosphatase: IMZ28_03325.
* GTP <=> 3',5'-Cyclic GMP. GTP <=> 3',5'-Cyclic GMP + Diphosphate (R00434, EC 4.6.1.1). Catalysed by adenylate cyclase: IMZ28_05620.
* 3',5'-Cyclic GMP <=> GMP. 3',5'-Cyclic GMP + H2O <=> GMP (R01234, EC 3.1.4.17). Catalysed by 3',5'-cyclic-nucleotide phosphodiesterase: IMZ28_02720.
* Guanine <=> GMP. GMP + Diphosphate <=> Guanine + 5-Phospho-alpha-D-ribose 1-diphosphate (R01229, EC 2.4.2.22). Catalysed by xanthine phosphoribosyltransferase: IMZ28_04860.
* Xanthine <=> Xanthosine 5'-phosphate. Xanthosine 5'-phosphate + Diphosphate <=> Xanthine + 5-Phospho-alpha-D-ribose 1-diphosphate (R02142, EC 2.4.2.22). Catalysed by xanthine phosphoribosyltransferase: IMZ28_04860.
* Xanthosine 5'-phosphate <=> Xanthosine. Xanthosine 5'-phosphate + H2O <=> Xanthosine + Orthophosphate (R02719, EC 3.1.3.5). Catalysed by 5'-nucleotidase: IMZ28_05870; 5'/3'-nucleotidase: surE.
* Xanthosine <=> Xanthine. Xanthosine + Orthophosphate <=> Xanthine + alpha-D-Ribose 1-phosphate (R02297, EC 2.4.2.1). Catalysed by purine/pyrimidine-nucleoside phosphorylase: IMZ28_00450.
* dGTP <=> dGMP. dGTP + H2O <=> dGMP + Diphosphate (R01855, EC 3.6.1.-). Catalysed by XTP/dITP diphosphohydrolase: rdgB (IMZ28_09985).
* dGTP <=> Deoxyguanosine. dGTP + H2O <=> Deoxyguanosine + Triphosphate (R01856, EC 3.1.5.1). Catalysed by dGTPase: IMZ28_10935.
* Deoxyguanosine <=> dGMP. dGMP + H2O <=> Deoxyguanosine + Orthophosphate (R01968, EC 3.1.3.5). Catalysed by 5'-nucleotidase: IMZ28_05870; 5'/3'-nucleotidase: surE.
* GTP <=> dGTP. GTP + Formate <=> dGTP + CO2 + H2O (R11633, EC 1.1.98.6). Catalysed by ribonucleoside-triphosphate reductase (formate): IMZ28_09510.
* Tetrahydrofolate <=> 10-Formyltetrahydrofolate. 10-Formyltetrahydrofolate + H2O <=> Formate + Tetrahydrofolate (R00944, EC 3.5.1.10). Catalysed by formyltetrahydrofolate deformylase: purU (IMZ28_03385).
* Folinic acid <=> 5,10-Methenyltetrahydrofolate. ATP + Folinic acid + H+ <=> ADP + Orthophosphate + 5,10-Methenyltetrahydrofolate (R02301, EC 6.3.3.2). Catalysed by 5-formyltetrahydrofolate cyclo-ligase: IMZ28_07935.
* Tetrahydrofolate <=> 10-Formyltetrahydrofolate. L-Methionyl-tRNA + 10-Formyltetrahydrofolate <=> Tetrahydrofolate + N-Formylmethionyl-tRNA (R03940, EC 2.1.2.9). Catalysed by methionyl-tRNA formyltransferase: IMZ28_03130.
* Tetrahydrofolate <=> 5,10-Methenyltetrahydrofolate. 5'-Phosphoribosylglycinamide + 5,10-Methenyltetrahydrofolate + H2O <=> 5'-Phosphoribosyl-N-formylglycinamide + Tetrahydrofolate (R04326, EC 2.1.2.2). Catalysed by phosphoribosylglycinamide formyltransferase 1: purN.
* L-Methionine <=> Methanethiol. O-Acetyl-L-homoserine + Methanethiol <=> L-Methionine + Acetate (R00651, EC 2.5.1.49). Catalysed by O-acetylhomoserine (thiol)-lyase: IMZ28_03070, IMZ28_04675.
* Hydrogen sulfide <=> Thiosulfate. Thiosulfate + Menaquinol <=> Sulfite + Hydrogen sulfide + Menaquinone (R10149, EC 1.8.5.5). Catalysed by thiosulfate reductase / polysulfide reductase chain A: IMZ28_06785, IMZ28_07170, IMZ28_07270.
* Sulfite <=> Sulfate. Sulfite + H2O + 2 Ferricytochrome c <=> Sulfate + 2 Ferrocytochrome c + 2 H+ (R00528, EC 1.8.2.1). Catalysed by sulfite dehydrogenase (cytochrome) subunit B: IMZ28_03690, IMZ28_06135; sulfite dehydrogenase (cytochrome) subunit A: IMZ28_03695, IMZ28_06130.
* P1,P4-Bis(5'-adenosyl)tetraphosphate <=> ADP. P1,P4-Bis(5'-adenosyl)tetraphosphate + H2O <=> 2 ADP (R00125, EC 3.6.1.41). Catalysed by bis(5'-nucleosyl)-tetraphosphatase (symmetrical): IMZ28_07830.
* Adenosine <=> Adenine. Adenosine + Orthophosphate <=> Adenine + alpha-D-Ribose 1-phosphate (R01561, EC 2.4.2.1). Catalysed by purine-nucleoside/S-methyl-5'-thioadenosine phosphorylase / adenosine deaminase: pgeF; purine/pyrimidine-nucleoside phosphorylase: IMZ28_00450.
* AMP <=> Adenine. AMP + Diphosphate <=> Adenine + 5-Phospho-alpha-D-ribose 1-diphosphate (R00190, EC 2.4.2.7). Catalysed by adenine phosphoribosyltransferase: IMZ28_04950.
* ATP <=> 3',5'-Cyclic AMP. ATP <=> 3',5'-Cyclic AMP + Diphosphate (R00089, EC 4.6.1.1). Catalysed by adenylate cyclase: IMZ28_05620.
* 3',5'-Cyclic AMP <=> AMP. 3',5'-Cyclic AMP + H2O <=> AMP (R00191, EC 3.1.4.17). Catalysed by 3',5'-cyclic-nucleotide phosphodiesterase: IMZ28_02720.
* dADP <=> dAMP. ATP + dAMP <=> ADP + dADP (R01547, EC 2.7.4.3). Catalysed by adenylate kinase: IMZ28_06385.
* dAMP <=> Deoxyadenosine. dAMP + H2O <=> Deoxyadenosine + Orthophosphate (R02088, EC 3.1.3.5). Catalysed by 5'-nucleotidase: IMZ28_05870; 5'/3'-nucleotidase: surE.
* ATP <=> dATP. ATP + Formate <=> dATP + CO2 + H2O (R11634, EC 1.1.98.6). Catalysed by ribonucleoside-triphosphate reductase (formate): IMZ28_09510.
* 1-(5'-Phosphoribosyl)-5-amino-4-imidazolecarboxamide <=> 5-Amino-4-imidazolecarboxyamide. 1-(5'-Phosphoribosyl)-5-amino-4-imidazolecarboxamide + Diphosphate <=> 5-Amino-4-imidazolecarboxyamide + 5-Phospho-alpha-D-ribose 1-diphosphate (R04378, EC 2.4.2.7). Catalysed by adenine phosphoribosyltransferase: IMZ28_04950.
* Dimethylallyl diphosphate <=> tRNA containing 6-isopentenyladenosine. Dimethylallyl diphosphate + tRNA adenine <=> Diphosphate + tRNA containing 6-isopentenyladenosine (R01122, EC 2.5.1.75). Catalysed by tRNA dimethylallyltransferase: miaA (IMZ28_01195).
* 2-Oxobutanoate <=> Propanoyl-CoA. 2 Oxidized ferredoxin + 2-Oxobutanoate + CoA <=> 2 Reduced ferredoxin + Propanoyl-CoA + CO2 + 2 H+ (R01199, EC 1.2.7.1). Catalysed by pyruvate ferredoxin oxidoreductase alpha subunit: IMZ28_09835; pyruvate ferredoxin oxidoreductase beta subunit: IMZ28_09830; pyruvate ferredoxin oxidoreductase delta subunit: IMZ28_09840; pyruvate ferredoxin oxidoreductase gamma subunit: IMZ28_09845.
* D-Fructose 1-phosphate <=> Glycerone phosphate. D-Fructose 1-phosphate <=> Glycerone phosphate + D-Glyceraldehyde (R02568, EC 4.1.2.13). Catalysed by fructose-bisphosphate aldolase, class II: fbaA.
